# Cardiolipin Biosynthesis CL(10:0/15:0/19:0/24:0) (SMP0177907)

Organism: Homo sapiens
Category: Metabolite Pathway / Metabolic

## Description
Cardiolipin (CL) is an important component of the inner mitochondrial membrane where it constitutes about 20% of the total lipid composition. It is essential for the optimal function of numerous enzymes that are involved in mitochondrial energy metabolism (Wikipedia). Cardiolipin biosynthesis occurs mainly in the mitochondria, but there also exists an alternative synthesis route for CDP-diacylglycerol that takes place in the endoplasmic reticulum. This second route may supplement this pathway. All membrane-localized enzymes are coloured dark green in the image. First, dihydroxyacetone phosphate (or glycerone phosphate) from glycolysis is used by the cytosolic enzyme glycerol-3-phosphate dehydrogenase [NAD(+)] to synthesize sn-glycerol 3-phosphate. Second, the mitochondrial outer membrane enzyme glycerol-3-phosphate acyltransferase esterifies an acyl-group to the sn-1 position of sn-glycerol 3-phosphate to form 1-acyl-sn-glycerol 3-phosphate (lysophosphatidic acid or LPA). Third, the enzyme 1-acyl-sn-glycerol-3-phosphate acyltransferase converts LPA into phosphatidic acid (PA or 1,2-diacyl-sn-glycerol 3-phosphate) by esterifying an acyl-group to the sn-2 position of the glycerol backbone. PA is then transferred to the inner mitochondrial membrane to continue cardiolipin synthesis. Fourth, magnesium-dependent phosphatidate cytidylyltransferase catalyzes the conversion of PA into CDP-diacylglycerol. Fifth, CDP-diacylglycerol--glycerol-3-phosphate 3-phosphatidyltransferase synthesizes phosphatidylglycerophosphate (PGP). Sixth, phosphatidylglycerophosphatase and protein-tyrosine phosphatase dephosphorylates PGP to form phosphatidylglycerol (PG). Last, cardiolipin synthase catalyzes the synthesis of cardiolipin by transferring a phosphatidyl group from a second CDP-diacylglycerol to PG. It requires a divalent metal cation cofactor.

## References
PMID 16678169, PMID 21173190, PMID 22409430, PMID 18238778, PMID 16460752, PMID 24549054, PMID 7772607, PMID 14702039, PMID 17974005